Lahtvee2016 - Automatically generated model for S. cerevisiae - temp38_2 (BioModels MODEL1511100029): Glycine, serine, and threonine metabolism
Organism: Saccharomyces cerevisiae
18 reactions.

1. Aspartokinase (r0547), EC 2.7.2.4
   ATP + L-aspartate -> ADP + 4-phospho-L-aspartate  (cytosol)

2. Aspartate-semialdehyde dehydrogenase (r0546), EC 1.2.1.11
   NADPH + 4-phospho-L-aspartate -> NADP(+) + L-aspartate 4-semialdehyde + phosphate  (cytosol)

3. Homoserine dehydrogenase (r0622), EC 1.1.1.3
   NADH + L-aspartate 4-semialdehyde -> NAD(+) + L-homoserine  (cytosol)

4. Homoserine kinase (r0623), EC 2.7.1.39
   ATP + L-homoserine -> ADP + O-phospho-L-homoserine  (cytosol)

5. Threonine synthase (r0624), EC 4.2.3.1
   O-phospho-L-homoserine + H2O -> L-threonine + phosphate  (cytosol)

6. Threonine dehydrogenase (r0616), EC 1.1.1.103
   NAD(+) + L-threonine + H2O -> NADH + acetate + glycine  (cytosol)

7. Aminomethyltransferase, mitochondrial (GCV1_2_OLD), EC 2.1.2.10
   tetrahydrofolate + NAD(+) + glycine -> 5,10-methylenetetrahydrofolate + NADH + CO2 + NH3  (cytosol)

8. Serine hydroxymethyltransferase, cytosolic (r0150), EC 2.1.2.1
   tetrahydrofolate + L-serine <-> 5,10-methylenetetrahydrofolate + glycine + H2O  (cytosol)

9. Low specificity L-threonine aldolase (GLY1_OLD), EC 4.1.2.5
   acetaldehyde + glycine -> L-threonine  (cytosol)

10. Alanine--glyoxylate aminotransferase 1 (YFL030W_OLD), EC 2.6.1.44
   glyoxylate + L-alanine <-> glycine + pyruvate  (cytosol)

11. D-3-phosphoglycerate dehydrogenase 1 (r0618), EC 1.1.1.95
   NAD(+) + 3-phospho-D-glycerate -> NADH + 3-phosphonooxypyruvate  (cytosol)

12. Phosphoserine aminotransferase (SER1_1_OLD), EC 2.6.1.52
   3-phosphonooxypyruvate + L-glutamate -> O-phosphoserine + 2-oxoglutarate  (cytosol)

13. Phosphoserine phosphatase (SER2_OLD), EC 3.1.3.3
   O-phosphoserine + H2O -> L-serine + phosphate  (cytosol)

14. Cystathionine beta-synthase (CYS4_OLD), EC 4.2.1.22
   L-serine + homocysteine -> L-cystathionine + H2O  (cytosol)

15. Homoserine dehydrogenase (r0621), EC 1.1.1.3
   NADPH + L-aspartate 4-semialdehyde -> NADP(+) + L-homoserine  (cytosol)

16. Threonine dehydratase, mitochondrial (r0633), EC 4.3.1.19
   L-threonine -> 2-oxobutanoate + NH3  (mitochondria)

17. Serine hydroxymethyltransferase, mitochondrial (r0149), EC 2.1.2.1
   tetrahydrofolate + L-serine <-> 5,10-methylenetetrahydrofolate + glycine + H2O  (mitochondria)

18. Aminomethyltransferase, mitochondrial (GCV1_1_OLD), EC 2.1.2.10
   tetrahydrofolate [mitochondria] + NAD(+) [mitochondria] + glycine [mitochondria] -> 5,10-methylenetetrahydrofolate [mitochondria] + NADH [mitochondria] + CO2 [cytosol] + NH3 [cytosol]